# Fatty acid metabolism - Dickeya zeae
KEGG pathway dzc01212
Organism: Dickeya zeae (Prokaryotes > Bacteria > Enterobacteria > Dickeya)
Projected from a reference pathway through KEGG orthologs, so not all of it need apply to this organism.
Only part of this genome's gene assignments is listed here.
Class: Pathway map

[beta-Oxidation (module M00087, complete in this genome)]
1. Palmitoyl-CoA => trans-Hexadec-2-enoyl-CoA. Palmitoyl-CoA + FAD <=> trans-Hexadec-2-enoyl-CoA + FADH2 (R01279, EC 1.3.99.-). Catalysed by acyl-CoA dehydrogenase: fadE (W909_15565).
2. trans-Hexadec-2-enoyl-CoA <=> (S)-3-Hydroxyhexadecanoyl-CoA. (S)-3-Hydroxyhexadecanoyl-CoA <=> trans-Hexadec-2-enoyl-CoA + H2O (R04738, EC 4.2.1.17). Catalysed by 3-hydroxyacyl-CoA dehydrogenase / enoyl-CoA hydratase / 3-hydroxybutyryl-CoA epimerase: fadJ (W909_13690); 3-hydroxyacyl-CoA dehydrogenase / enoyl-CoA hydratase / 3-hydroxybutyryl-CoA epimerase / enoyl-CoA isomerase: fadB (W909_00985).
3. (S)-3-Hydroxyhexadecanoyl-CoA <=> 3-Oxopalmitoyl-CoA. (S)-3-Hydroxyhexadecanoyl-CoA + NAD+ <=> 3-Oxopalmitoyl-CoA + NADH + H+ (R04737, EC 1.1.1.35). Catalysed by 3-hydroxyacyl-CoA dehydrogenase / enoyl-CoA hydratase / 3-hydroxybutyryl-CoA epimerase: fadJ; 3-hydroxyacyl-CoA dehydrogenase / enoyl-CoA hydratase / 3-hydroxybutyryl-CoA epimerase / enoyl-CoA isomerase: fadB.
4. 3-Oxopalmitoyl-CoA <=> Tetradecanoyl-CoA + Acetyl-CoA. Tetradecanoyl-CoA + Acetyl-CoA <=> CoA + 3-Oxopalmitoyl-CoA (R03991, EC 2.3.1.16). Catalysed by acetyl-CoA acyltransferase: fadA (W909_00980), fadI (W909_13695).
5. Tetradecanoyl-CoA => trans-Tetradec-2-enoyl-CoA. Tetradecanoyl-CoA + FAD <=> trans-Tetradec-2-enoyl-CoA + FADH2 (R03990, EC 1.3.99.-). Catalysed by acyl-CoA dehydrogenase: fadE.
6. trans-Tetradec-2-enoyl-CoA <=> (S)-3-Hydroxytetradecanoyl-CoA. (S)-3-Hydroxytetradecanoyl-CoA <=> trans-Tetradec-2-enoyl-CoA + H2O (R04740, EC 4.2.1.17). Catalysed by 3-hydroxyacyl-CoA dehydrogenase / enoyl-CoA hydratase / 3-hydroxybutyryl-CoA epimerase: fadJ; 3-hydroxyacyl-CoA dehydrogenase / enoyl-CoA hydratase / 3-hydroxybutyryl-CoA epimerase / enoyl-CoA isomerase: fadB.
7. (S)-3-Hydroxytetradecanoyl-CoA <=> 3-Oxotetradecanoyl-CoA. (S)-3-Hydroxytetradecanoyl-CoA + NAD+ <=> 3-Oxotetradecanoyl-CoA + NADH (R04739, EC 1.1.1.35). Catalysed by 3-hydroxyacyl-CoA dehydrogenase / enoyl-CoA hydratase / 3-hydroxybutyryl-CoA epimerase: fadJ; 3-hydroxyacyl-CoA dehydrogenase / enoyl-CoA hydratase / 3-hydroxybutyryl-CoA epimerase / enoyl-CoA isomerase: fadB.
8. 3-Oxotetradecanoyl-CoA <=> Lauroyl-CoA + Acetyl-CoA. Lauroyl-CoA + Acetyl-CoA <=> CoA + 3-Oxotetradecanoyl-CoA (R03858, EC 2.3.1.16). Catalysed by acetyl-CoA acyltransferase: fadA, fadI.
9. Lauroyl-CoA => 2-trans-Dodecenoyl-CoA. Lauroyl-CoA + FAD <=> 2-trans-Dodecenoyl-CoA + FADH2 (R03857, EC 1.3.99.-). Catalysed by acyl-CoA dehydrogenase: fadE.
10. 2-trans-Dodecenoyl-CoA <=> (S)-3-Hydroxydodecanoyl-CoA. (S)-3-Hydroxydodecanoyl-CoA <=> 2-trans-Dodecenoyl-CoA + H2O (R04170, EC 4.2.1.17). Catalysed by 3-hydroxyacyl-CoA dehydrogenase / enoyl-CoA hydratase / 3-hydroxybutyryl-CoA epimerase: fadJ; 3-hydroxyacyl-CoA dehydrogenase / enoyl-CoA hydratase / 3-hydroxybutyryl-CoA epimerase / enoyl-CoA isomerase: fadB.
11. (S)-3-Hydroxydodecanoyl-CoA <=> 3-Oxododecanoyl-CoA. (S)-3-Hydroxydodecanoyl-CoA + NAD+ <=> 3-Oxododecanoyl-CoA + NADH + H+ (R04741, EC 1.1.1.35). Catalysed by 3-hydroxyacyl-CoA dehydrogenase / enoyl-CoA hydratase / 3-hydroxybutyryl-CoA epimerase: fadJ; 3-hydroxyacyl-CoA dehydrogenase / enoyl-CoA hydratase / 3-hydroxybutyryl-CoA epimerase / enoyl-CoA isomerase: fadB.
12. 3-Oxododecanoyl-CoA <=> Decanoyl-CoA + Acetyl-CoA. Decanoyl-CoA + Acetyl-CoA <=> CoA + 3-Oxododecanoyl-CoA (R04742, EC 2.3.1.16). Catalysed by acetyl-CoA acyltransferase: fadA, fadI.
13. Decanoyl-CoA => trans-Dec-2-enoyl-CoA. Decanoyl-CoA + FAD <=> trans-Dec-2-enoyl-CoA + FADH2 (R04754, EC 1.3.99.-). Catalysed by acyl-CoA dehydrogenase: fadE.
14. trans-Dec-2-enoyl-CoA <=> (S)-Hydroxydecanoyl-CoA. (S)-Hydroxydecanoyl-CoA <=> trans-Dec-2-enoyl-CoA + H2O (R04744, EC 4.2.1.17). Catalysed by 3-hydroxyacyl-CoA dehydrogenase / enoyl-CoA hydratase / 3-hydroxybutyryl-CoA epimerase: fadJ; 3-hydroxyacyl-CoA dehydrogenase / enoyl-CoA hydratase / 3-hydroxybutyryl-CoA epimerase / enoyl-CoA isomerase: fadB.
15. (S)-Hydroxydecanoyl-CoA <=> 3-Oxodecanoyl-CoA. Reaction R04743.
16. 3-Oxodecanoyl-CoA <=> Octanoyl-CoA + Acetyl-CoA. Octanoyl-CoA + Acetyl-CoA <=> CoA + 3-Oxodecanoyl-CoA (R03778, EC 2.3.1.16). Catalysed by acetyl-CoA acyltransferase: fadA, fadI.
17. Octanoyl-CoA => trans-Oct-2-enoyl-CoA. Octanoyl-CoA + FAD <=> trans-Oct-2-enoyl-CoA + FADH2 (R03777, EC 1.3.99.-). Catalysed by acyl-CoA dehydrogenase: fadE.
18. trans-Oct-2-enoyl-CoA <=> (S)-3-Hydroxyoctanoyl-CoA. (S)-3-Hydroxyoctanoyl-CoA <=> trans-Oct-2-enoyl-CoA + H2O (R04746, EC 4.2.1.17). Catalysed by 3-hydroxyacyl-CoA dehydrogenase / enoyl-CoA hydratase / 3-hydroxybutyryl-CoA epimerase: fadJ; 3-hydroxyacyl-CoA dehydrogenase / enoyl-CoA hydratase / 3-hydroxybutyryl-CoA epimerase / enoyl-CoA isomerase: fadB.
19. (S)-3-Hydroxyoctanoyl-CoA <=> 3-Oxooctanoyl-CoA. (S)-3-Hydroxyoctanoyl-CoA + NAD+ <=> 3-Oxooctanoyl-CoA + NADH + H+ (R04745, EC 1.1.1.35). Catalysed by 3-hydroxyacyl-CoA dehydrogenase / enoyl-CoA hydratase / 3-hydroxybutyryl-CoA epimerase: fadJ; 3-hydroxyacyl-CoA dehydrogenase / enoyl-CoA hydratase / 3-hydroxybutyryl-CoA epimerase / enoyl-CoA isomerase: fadB.
20. 3-Oxooctanoyl-CoA <=> Hexanoyl-CoA + Acetyl-CoA. Hexanoyl-CoA + Acetyl-CoA <=> CoA + 3-Oxooctanoyl-CoA (R04747, EC 2.3.1.16). Catalysed by acetyl-CoA acyltransferase: fadA, fadI.
21. Hexanoyl-CoA => trans-Hex-2-enoyl-CoA. Hexanoyl-CoA + FAD <=> trans-Hex-2-enoyl-CoA + FADH2 (R04751, EC 1.3.99.-). Catalysed by acyl-CoA dehydrogenase: fadE.
22. trans-Hex-2-enoyl-CoA <=> (S)-Hydroxyhexanoyl-CoA. (S)-Hydroxyhexanoyl-CoA <=> trans-Hex-2-enoyl-CoA + H2O (R04749, EC 4.2.1.17). Catalysed by 3-hydroxyacyl-CoA dehydrogenase / enoyl-CoA hydratase / 3-hydroxybutyryl-CoA epimerase: fadJ; 3-hydroxyacyl-CoA dehydrogenase / enoyl-CoA hydratase / 3-hydroxybutyryl-CoA epimerase / enoyl-CoA isomerase: fadB.
23. (S)-Hydroxyhexanoyl-CoA <=> 3-Oxohexanoyl-CoA. (S)-Hydroxyhexanoyl-CoA + NAD+ <=> 3-Oxohexanoyl-CoA + NADH + H+ (R04748, EC 1.1.1.35). Catalysed by 3-hydroxyacyl-CoA dehydrogenase / enoyl-CoA hydratase / 3-hydroxybutyryl-CoA epimerase: fadJ; 3-hydroxyacyl-CoA dehydrogenase / enoyl-CoA hydratase / 3-hydroxybutyryl-CoA epimerase / enoyl-CoA isomerase: fadB.
24. 3-Oxohexanoyl-CoA <=> Butanoyl-CoA + Acetyl-CoA. Acetyl-CoA + Butanoyl-CoA <=> CoA + 3-Oxohexanoyl-CoA (R01177, EC 2.3.1.16). Catalysed by acetyl-CoA acyltransferase: fadA, fadI.
25. Butanoyl-CoA <=> Crotonoyl-CoA. Butanoyl-CoA + FAD <=> FADH2 + Crotonoyl-CoA (R01175, EC 1.3.99.-). Catalysed by acyl-CoA dehydrogenase: fadE.
26. Crotonoyl-CoA <=> (S)-3-Hydroxybutanoyl-CoA. (S)-3-Hydroxybutanoyl-CoA <=> Crotonoyl-CoA + H2O (R03026, EC 4.2.1.17). Catalysed by 3-hydroxyacyl-CoA dehydrogenase / enoyl-CoA hydratase / 3-hydroxybutyryl-CoA epimerase: fadJ; 3-hydroxyacyl-CoA dehydrogenase / enoyl-CoA hydratase / 3-hydroxybutyryl-CoA epimerase / enoyl-CoA isomerase: fadB.
27. (S)-3-Hydroxybutanoyl-CoA <=> Acetoacetyl-CoA. (S)-3-Hydroxybutanoyl-CoA + NAD+ <=> Acetoacetyl-CoA + NADH + H+ (R01975, EC 1.1.1.35). Catalysed by 3-hydroxyacyl-CoA dehydrogenase / enoyl-CoA hydratase / 3-hydroxybutyryl-CoA epimerase: fadJ; 3-hydroxyacyl-CoA dehydrogenase / enoyl-CoA hydratase / 3-hydroxybutyryl-CoA epimerase / enoyl-CoA isomerase: fadB.
28. Acetoacetyl-CoA <=> Acetyl-CoA. 2 Acetyl-CoA <=> CoA + Acetoacetyl-CoA (R00238, EC 2.3.1.16). Catalysed by acetyl-CoA acyltransferase: fadA, fadI.

[Further reactions]
  Acetoacetyl-[acp] => (3R)-3-Hydroxybutanoyl-[acyl-carrier protein]. (3R)-3-Hydroxybutanoyl-[acyl-carrier protein] + NADP+ <=> Acetoacetyl-[acp] + NADPH + H+ (R04533, EC 1.1.1.100). Catalysed by 3-oxoacyl-[acyl-carrier protein] reductase: W909_12305.
  3-Oxohexanoyl-[acp] => (3R)-3-Hydroxyhexanoyl-[acyl-carrier protein]. (3R)-3-Hydroxyhexanoyl-[acyl-carrier protein] + NADP+ <=> 3-Oxohexanoyl-[acp] + NADPH + H+ (R04953, EC 1.1.1.100). Catalysed by 3-oxoacyl-[acyl-carrier protein] reductase: W909_12305.
  3-Oxooctanoyl-[acp] => (3R)-3-Hydroxyoctanoyl-[acyl-carrier protein]. (3R)-3-Hydroxyoctanoyl-[acyl-carrier protein] + NADP+ <=> 3-Oxooctanoyl-[acp] + NADPH + H+ (R04536, EC 1.1.1.100). Catalysed by 3-oxoacyl-[acyl-carrier protein] reductase: W909_12305.
  3-Oxodecanoyl-[acp] => (3R)-3-Hydroxydecanoyl-[acyl-carrier protein]. (3R)-3-Hydroxydecanoyl-[acyl-carrier protein] + NADP+ <=> 3-Oxodecanoyl-[acp] + NADPH (R04534, EC 1.1.1.100). Catalysed by 3-oxoacyl-[acyl-carrier protein] reductase: W909_12305.
  3-Oxododecanoyl-[acp] => (3R)-3-Hydroxydodecanoyl-[acyl-carrier protein]. (3R)-3-Hydroxydodecanoyl-[acyl-carrier protein] + NADP+ <=> 3-Oxododecanoyl-[acp] + NADPH + H+ (R04964, EC 1.1.1.100). Catalysed by 3-oxoacyl-[acyl-carrier protein] reductase: W909_12305.
  3-Oxotetradecanoyl-[acp] => (3R)-3-Hydroxytetradecanoyl-[acyl-carrier protein]. (3R)-3-Hydroxytetradecanoyl-[acyl-carrier protein] + NADP+ <=> 3-Oxotetradecanoyl-[acp] + NADPH + H+ (R04566, EC 1.1.1.100). Catalysed by 3-oxoacyl-[acyl-carrier protein] reductase: W909_12305.
  3-Oxohexadecanoyl-[acp] => (3R)-3-Hydroxypalmitoyl-[acyl-carrier protein]. (3R)-3-Hydroxypalmitoyl-[acyl-carrier protein] + NADP+ <=> 3-Oxohexadecanoyl-[acp] + NADPH + H+ (R04543, EC 1.1.1.100). Catalysed by 3-oxoacyl-[acyl-carrier protein] reductase: W909_12305.
  Acetyl-CoA => Malonyl-CoA. ATP + Acetyl-CoA + HCO3- <=> ADP + Orthophosphate + Malonyl-CoA (R00742, EC 6.4.1.2). Catalysed by acetyl-CoA carboxylase, biotin carboxylase subunit: W909_07970; acetyl-CoA carboxylase carboxyl transferase subunit beta: W909_13530.
  Hexadecanoic acid => Palmitoyl-CoA. ATP + Hexadecanoic acid + CoA <=> AMP + Palmitoyl-CoA + Diphosphate (R01280, EC 6.2.1.3). Catalysed by long-chain-fatty-acid---CoA ligase: W909_10120.
  3-Oxostearoyl-[acp] => (3R)-3-Hydroxyoctadecanoyl-[acyl-carrier protein]. 3-Oxostearoyl-[acp] + NADPH + H+ <=> (3R)-3-Hydroxyoctadecanoyl-[acyl-carrier protein] + NADP+ (R07763, EC 1.1.1.100). Catalysed by 3-oxoacyl-[acyl-carrier protein] reductase: W909_12305.

[Modules complete in this genome]
  beta-Oxidation, acyl-CoA synthesis (M00086)
  Fatty acid biosynthesis, elongation (M00083)
  beta-Oxidation (M00087)
